Vancomycin resistance - Helicobacter pylori 35A
KEGG pathway hpo01502
Organism: Helicobacter pylori 35A (Prokaryotes > Bacteria > Campylobacterota > Helicobacter)
Derived from the reference map by orthology, which does not show that the pathway is active here.
Class: Human Diseases > Drug resistance: antimicrobial

Genes:
- HMPREF4655_20862: D-ala D-ala ligase N-terminal domain protein [K01921; EC 6.3.2.4]
- alr (HMPREF4655_21173): alanine racemase [K01775; EC 5.1.1.1]
- HMPREF4655_20860: Mur ligase middle domain protein [K01929; EC 6.3.2.10]
- mraY (HMPREF4655_21111): phospho-N-acetylmuramoyl-pentapeptide-transferase [K01000; EC 2.7.8.13]
- murG (HMPREF4655_21344): undecaprenyldiphospho-muramoylpentapeptide beta-N-acetylglucosaminyltransferase [K02563; EC 2.4.1.227]
